1,2-propanediol biosynthesis from lactate (engineered) in Roseicyclus elongatus
Subsystem of Roseibacterium-elongatum (paromita98/RECONSTRUCTION-OF-GENOME-SCALE-METABOLIC-MODEL), a genome-scale metabolic model of Roseicyclus elongatus. It holds 5 reactions.

1. lactoyl-CoA:propanoate CoA-transferase (rxn01056_c0), EC 2.8.3.1
   Propionate + Lactoyl-CoA <-> H+ + L-Lactate + Propionyl-CoA  (cytosol)

2. Acetyl-CoA:propanoate CoA-transferase (rxn00677_c0), EC 2.8.3.1
   Acetyl-CoA + Propionate <-> Acetate + Propionyl-CoA  (cytosol)

3. rxn03798 (rxn03798_c0), EC 2.8.3.1
   Acetate + Lactoyl-CoA <-> H+ + L-Lactate + Acetyl-CoA  (cytosol)

4. Propane-1,2-diol:NAD+ 1-oxidoreductase (rxn01879_c0), EC 1.1.1.21, 1.1.1.139
   NADP + 1,2-Propanediol <-> H+ + NADPH + Lactaldehyde  (cytosol)

5. Propane-1,2-diol:NAD+ 1-oxidoreductase (rxn15345_c0), EC 1.1.1.21, 1.1.1.139
   NADP + (2S)-propane-1,2-diol <-> H+ + NADPH + L-Lactaldehyde  (cytosol)